A KEGG organism pathway
Organism: Halomonas campaniensis (Prokaryotes > Bacteria > other Gammaproteobacteria > Halomonas) (part 3 of 3)
Genes are placed on KEGG's reference pathway by orthology. The organism may not use every step.

## Other genes on the map
  FF32_17365: acyltransferase [K12251; EC 3.5.1.53]

Name of this pathway: Biosynthesis of secondary metabolites - Halomonas campaniensis
KEGG pathway hcs01110

## Modules complete in this genome
  Valine/isoleucine biosynthesis, pyruvate => valine / 2-oxobutanoate => isoleucine (M00019)
  Shikimate pathway, phosphoenolpyruvate + erythrose-4P => chorismate (M00022)
  Tryptophan biosynthesis, chorismate => tryptophan (M00023)
  Histidine biosynthesis, PRPP => histidine (M00026)
  Glyoxylate cycle (M00012)
  Ubiquinone biosynthesis, prokaryotes, chorismate (+ polyprenyl-PP) => ubiquinol (M00117)
  Pantothenate biosynthesis, valine/L-aspartate => pantothenate (M00119)
  Threonine biosynthesis, aspartate => homoserine => threonine (M00018)
  Heme biosynthesis, plants and bacteria, glutamate => heme (M00121)
  Leucine biosynthesis, 2-oxoisovalerate => 2-oxoisocaproate (M00432)
  Siroheme biosynthesis, glutamyl-tRNA => siroheme (M00846)
  dTDP-L-Rha biosynthesis, Glc-1P => dTDP-L-Rha (M00793)
